Pathway: Arginine biosynthesis - Streptococcus suis D9 (serotype 7)
KEGG pathway ssq00220
Organism: Streptococcus suis D9 (serotype 7) (Prokaryotes > Bacteria > Bacilli > Streptococcus)
The steps and any description are KEGG's general ones. This genome's genes are matched to them by orthology.
Class: Metabolism > Amino acid metabolism

Arginine biosynthesis, ornithine => arginine (module M00844, complete in this genome)
1) Carbamoyl phosphate + L-Ornithine => L-Citrulline. Carbamoyl phosphate + L-Ornithine <=> Orthophosphate + L-Citrulline (R01398, EC 2.1.3.3). Catalysed by ornithine carbamoyltransferase: arcB (SSUD9_0790).
2) L-Citrulline + L-Aspartate => N-(L-Arginino)succinate. ATP + L-Citrulline + L-Aspartate <=> AMP + Diphosphate + N-(L-Arginino)succinate (R01954, EC 6.3.4.5). Catalysed by argininosuccinate synthase: SSUD9_2043.
3) N-(L-Arginino)succinate => L-Arginine + Fumarate. N-(L-Arginino)succinate <=> Fumarate + L-Arginine (R01086, EC 4.3.2.1). Catalysed by argininosuccinate lyase: argH (SSUD9_2042).

Ornithine-ammonia cycle (module M00978, partly present)
1) Ammonia => L-Glutamine. ATP + L-Glutamate + Ammonia <=> ADP + Orthophosphate + L-Glutamine (R00253, EC 6.3.1.2). Catalysed by glutamine synthetase: glnA (SSUD9_0166).
2) L-Glutamine => Carbamoyl phosphate. 2 ATP + L-Glutamine + HCO3- + H2O <=> 2 ADP + Orthophosphate + L-Glutamate + Carbamoyl phosphate (R00575, EC 6.3.5.5). Catalysed by carbamoyl-phosphate synthase large subunit: carB (SSUD9_0941); carbamoyl-phosphate synthase small subunit: carA (SSUD9_0940).
3) Carbamoyl phosphate => L-Citrulline. Reaction R01398 (arcB), as in step 1 of module M00844.
4) L-Citrulline => N-(L-Arginino)succinate. Reaction R01954 (SSUD9_2043), as in step 2 of module M00844.
5) N-(L-Arginino)succinate => L-Arginine. Reaction R01086 (argH), as in step 3 of module M00844.
6) L-Arginine => CO2 + Ammonia. Reaction R13308. No gene is listed for this step.

Further reactions
* Ammonia <=> Carbamoyl phosphate. ATP + Ammonia + HCO3- <=> ADP + Carbamoyl phosphate + H2O (R00150, EC 2.7.2.2). Catalysed by carbamate kinase: SSUD9_0791.
* L-Glutamate <=> Ammonia. L-Glutamate + NADP+ + H2O <=> 2-Oxoglutarate + Ammonia + NADPH + H+ (R00248, EC 1.4.1.4). Catalysed by glutamate dehydrogenase (NADP+): gdh (SSUD9_0274).
* L-Arginine <=> L-Citrulline. L-Arginine + H2O <=> L-Citrulline + Ammonia (R00552, EC 3.5.3.6). Catalysed by arginine deiminase: arcA (SSUD9_0788).
* L-Glutamine => Ammonia. L-Glutamine + H2O <=> L-Glutamate + Ammonia (R00256, EC 6.3.5.5). Catalysed by carbamoyl-phosphate synthase large subunit: carB; carbamoyl-phosphate synthase small subunit: carA.
* 2-Oxoglutarate => L-Glutamate. L-Alanine + 2-Oxoglutarate <=> Pyruvate + L-Glutamate (R00258, EC 2.6.1.2). Catalysed by alanine-synthesizing transaminase: SSUD9_0376.

Compounds on the reference map, across all species
CO2; Ammonia; L-Glutamate; 2-Oxoglutarate; L-Aspartate; L-Arginine; L-Glutamine; L-Ornithine; Urea; Fumarate; Carbamoyl phosphate; HCO3-; L-Citrulline; N-Acetylornithine; N-Acetyl-L-glutamate; Urea-1-carboxylate; N-Acetyl-L-glutamate 5-semialdehyde; N-(L-Arginino)succinate; N-Acetyl-L-glutamate 5-phosphate; N-Acetyl-L-citrulline; LysW-L-glutamate; LysW-L-glutamyl 5-phosphate; LysW-L-glutamate 5-semialdehyde; LysW-L-ornithine

Modules complete in this genome
* Arginine biosynthesis, ornithine => arginine (M00844)

Related pathways
* Citrate cycle (TCA cycle); Pyrimidine metabolism; Alanine, aspartate and glutamate metabolism; Arginine and proline metabolism; D-Amino acid metabolism; Nitrogen metabolism
